1134454.3 (emmamglass/PATHGENN): Nitrogen metabolism
Organism: Cutibacterium acnes HL096PA1
8 reactions and 15 genes.
The model file names no subsystems; reactions are grouped by the subsystem or pathway that their identifiers have in BiGG, VMH, KEGG or MetaCyc, so a group may be only a fragment of its pathway.
The model names genes by KEGG entries, such as pak:HMPREF0675_3646. These are probably homologs, not this organism's own genes.

reaction | equation | compartment | EC | gene rule | PMID
rxn01016_c: ATP:carbamate phosphotransferase | Carbamate + ATP <-> Carbamoylphosphate + ADP | cytosol | 2.7.2.2 | pak:HMPREF0675_3646 or haxi:HAALTHF_04080n or pac:PPA0999 or paw:PAZ_c10420 | -
rxn06874_c: reduced ferredoxin:dinitrogen oxidoreductase (ATP-hydrolysing) | N2 + 16 H2O + 16 ATP + 8 Reducedferredoxin <-> 16 ADP + 16 Phosphate + 2 NH3 + 6 H+ + 8 Oxidizedferredoxin + H2 | cytosol | 1.18.6.1 | dfg:B0537_10010 or ehl:EHLA_0587 | -
rxn14358_c: nitrite:acceptor oxidoreductase | A + H2O + Nitrite <-> AH2 + Nitrate | cytosol | 1.7.99.4 | pac:PPA0510 or mtu:Rv1736c or pak:HMPREF0675_3554 or pach:PAGK_0527 | -
rxn05801_c: Nitrous-Oxide:Ferricytochrome-C Oxidoreductase | 2 NO + AH2 <-> Nitrous oxide + H2O + A | cytosol | 1.7.2.5 | tam:Theam_1825 or pak:HMPREF0675_5039 | -
rxn06246_c: Nitrogen:Ferricytochrome-C Oxidoreductase (N2O-Forming) | H2O + N2 + A <-> Nitrous oxide + AH2 | cytosol | 1.7.2.4 | - | -
rxn35316_c: Nitrite Reductase (No-Forming) | H+ + Nitrite + Cytochrome c2+ <-> NO + H2O + Cytochrome c3+ | cytosol | 1.7.2.1 | pak:HMPREF0675_3095 or brv:CFK39_03585 | -
rxn03978_c: ammonia:ferricytochrome-c oxidoreductase | 2 H2O + NH3 + 6 Cytochrome c3+ <-> 7 H+ + Nitrite + 6 Cytochrome c2+ | cytosol | 1.7.2.2 | dak:DaAHT2_0048 | -
rxn05890_c: Nitric-Oxide:Oxidized Azurin Oxidoreductase | Oxidized azurin + H2O + NO <-> Reduced azurin + H+ + Nitrite | cytosol | 1.7.2.1 | pak:HMPREF0675_3095 or brv:CFK39_03585 | -